# Cardiolipin Biosynthesis CL(20:2(11Z,14Z)/18:1(9Z)/22:5(4Z,7Z,10Z,13Z,16Z)/22:5(4Z,7Z,10Z,13Z,16Z)) (SMP0240660)

Organism: Homo sapiens
Category: Metabolite Pathway / Metabolic

## Summary
Cardiolipin (CL) is an important component of the inner mitochondrial membrane where it constitutes about 20% of the total lipid composition. It is essential for the optimal function of numerous enzymes that are involved in mitochondrial energy metabolism (Wikipedia). Cardiolipin biosynthesis occurs mainly in the mitochondria, but there also exists an alternative synthesis route for CDP-diacylglycerol that takes place in the endoplasmic reticulum. This second route may supplement this pathway. All membrane-localized enzymes are coloured dark green in the image. First, dihydroxyacetone phosphate (or glycerone phosphate) from glycolysis is used by the cytosolic enzyme glycerol-3-phosphate dehydrogenase [NAD(+)] to synthesize sn-glycerol 3-phosphate. Second, the mitochondrial outer membrane enzyme glycerol-3-phosphate acyltransferase esterifies an acyl-group to the sn-1 position of sn-glycerol 3-phosphate to form 1-acyl-sn-glycerol 3-phosphate (lysophosphatidic acid or LPA). Third, the enzyme 1-acyl-sn-glycerol-3-phosphate acyltransferase converts LPA into phosphatidic acid (PA or 1,2-diacyl-sn-glycerol 3-phosphate) by esterifying an acyl-group to the sn-2 position of the glycerol backbone. PA is then transferred to the inner mitochondrial membrane to continue cardiolipin synthesis. Fourth, magnesium-dependent phosphatidate cytidylyltransferase catalyzes the conversion of PA into CDP-diacylglycerol. Fifth, CDP-diacylglycerol--glycerol-3-phosphate 3-phosphatidyltransferase synthesizes phosphatidylglycerophosphate (PGP). Sixth, phosphatidylglycerophosphatase and protein-tyrosine phosphatase dephosphorylates PGP to form phosphatidylglycerol (PG). Last, cardiolipin synthase catalyzes the synthesis of cardiolipin by transferring a phosphatidyl group from a second CDP-diacylglycerol to PG. It requires a divalent metal cation cofactor.

## Proteins
Glycerol-3-phosphate dehydrogenase [NAD(+)], cytoplasmic (GPD1, P21695); 1-Acyl-sn-glycerol-3-phosphate acyltransferase epsilon (AGPAT5, Q9NUQ2); Phosphatidate cytidylyltransferase 2 (CDS2, O95674); CDP-diacylglycerol--glycerol-3-phosphate 3-phosphatidyltransferase, mitochondrial (PGS1, Q32NB8); Phosphatidylglycerophosphatase and protein-tyrosine phosphatase 1 (PTPMT1, Q8WUK0); Cardiolipin synthase (CRLS1, Q9UJA2); Glycerol-3-phosphate acyltransferase

## Genes in the diagram
GPAM

## Metabolites
CDP-DG(22:5(4Z,7Z,10Z,13Z,16Z)/22:5(4Z,7Z,10Z,13Z,16Z)); Coenzyme A; Cytidine monophosphate; Cytidine triphosphate; Dihydroxyacetone phosphate; Eicosadienoyl-CoA; Glycerol 3-phosphate; Hydrogen Ion; LysoPA(20:2(11Z,14Z)/0:0); NAD; NADH; Oleoyl-CoA; PA(20:2(11Z,14Z)/18:1(9Z)); PG(16:0/16:0); Phosphate; Pyrophosphate; Water

## Reactions among these elements
1. Dihydroxyacetone phosphate + NADH => Glycerol 3-phosphate + NAD; catalyst: Glycerol-3-phosphate dehydrogenase [NAD(+)], cytoplasmic (GPD1)
2. Eicosadienoyl-CoA + Glycerol 3-phosphate => Coenzyme A + LysoPA(20:2(11Z,14Z)/0:0); catalyst: Glycerol-3-phosphate acyltransferase (GPAM)

## References
PMID 16678169, PMID 21173190, PMID 22409430, PMID 16460752, PMID 24549054, PMID 7772607, PMID 14702039, PMID 17974005